Lreu_LR13 (Lactobacillus_reuteri_MM41A_GEM): Citric Acid Cycle
Organism: Limosilactobacillus reuteri
9 reactions and 23 genes.
The model file names no subsystems; reactions are grouped by the subsystem or pathway that their identifiers have in BiGG, VMH, KEGG or MetaCyc, so a group may be only a fragment of its pathway.

1. Citrate lyase (CITL), EC 4.1.3.6
   Citrate → Acetate + Oxaloacetate  (cytosol)
   Genes: (b0614_missing and DKZ24_07815 and b0617_missing and DKZ24_07820) or (DKZ24_07810 and DKZ24_07830 and DKZ24_07825 and DKZ24_07820 and DKZ24_07815 and lp_1114_missing)

2. malate dehydrogenase (MDH), EC 1.1.1.299, 1.1.1.37
   L-Malate + NAD+ ⇌ H+ + NADH + Oxaloacetate  (cytosol)
   Genes: DKZ24_01475

3. isocitrate dehydrogenase (NADP) (ICDHyr), EC 1.1.1.42
   Isocitrate + NADP+ ⇌ 2-Oxoglutarate + CO2 + NADPH  (cytosol)
   Genes: DKZ24_01760

4. 2-Oxogluterate dehydrogenase (AKGDH), EC 1.2.1.52, 1.2.4.2, 1.8.1.4, 2.3.1.61
   2-Oxoglutarate + CoA + NAD+ → CO2 + NADH + Succinyl-CoA  (cytosol)
   Genes: DKZ24_01905 and b0727_missing and b0726_missing

5. fumarate reductase (FRD), EC 1.3.5.1
   Fumarate + Menaquinol 7 → Menaquinone 7 + Succinate  (cytosol)
   Genes: DKZ24_07855 and DKZ24_10545 and DKZ24_06700 and DKZ24_10550

6. Succinate dehydrogenase (SUCD1), EC 1.3.5.1
   FAD + Succinate ⇌ FADH2 + Fumarate  (cytosol)
   Genes: DKZ24_10550

7. Fumarate reductase (FRD2)
   Fumarate + Menaquinol 8 → Menaquinone 8 + Succinate  (cytosol)
   Genes: b4153_missing and b4152_missing and b4151_missing and DKZ24_07855

8. Fumarate reductase (FRD3), EC 1.3.99.1
   2-Demethylmenaquinol 8 + Fumarate → 2-Demethylmenaquinone 8 + Succinate  (cytosol)
   Genes: b4153_missing and b4152_missing and b4151_missing and DKZ24_07855

9. Fumarase (FUM), EC 4.2.1.2
   Fumarate + H2O ⇌ L-Malate  (cytosol)
   Genes: b4122_missing or b1612_missing or DKZ24_07860

Genes: DKZ24_01905, b0727_missing, b0726_missing, b0614_missing, DKZ24_07815, b0617_missing, DKZ24_07820, DKZ24_07810, DKZ24_07830, DKZ24_07825, lp_1114_missing, DKZ24_07855, DKZ24_10545, DKZ24_06700, DKZ24_10550, b4153_missing, b4152_missing, b4151_missing, b4122_missing, b1612_missing, DKZ24_07860, DKZ24_01760, DKZ24_01475